AGORA2 Citrobacter sp L17: Drug metabolism
Organism: Citrobacter sp L17
10 reactions and 3 genes.

reaction | equation | compartment | EC | gene rule | PMID
56DFURADH: Dihydrouracil Dehydrogenase (NADP) (5,6-dihydro-fluorouracil) | 5,6-Dihydro-5-fluorouracil + NADP+ <=> 5-Fluorouracil + H+ + NADPH | cytosol | - | 1212820.3.2698_36.peg | -
AC5ASAc: 5-aminosalicylic acid acetylation | 5-Aminosalicylic Acid (Mesalamine) + Acetyl-CoA => N-Acetyl-5-Aminosalicylic Acid + CoA | cytosol | - | 1212820.3.1106_48.peg | -
ALKP_R788epp: Glycerone Phosphate Phosphohydrolase (Fostamatinib), periplasmatic | O2 [periplasm] + R788 (Fostamatinib) [periplasm] => CO2 [periplasm] + H+ [cytosol] + phosphate [cytosol] + R406 [periplasm] | several | - | - | -
CAP_NRepp: Chloramphenicol Microbiota nitroreduction, periplasmatic | Chloramphenicol [periplasm] + H+ [cytosol] + NADPH [cytosol] <=> H2O [cytosol] + NADP+ [cytosol] + Nitrosochloramphenicol [periplasm] | several | - | - | -
CZP_NRepp: Clonazepam Microbiota nitroreduction, periplasmatic | Clonazepam [periplasm] + 3 H+ [cytosol] + 3 NADPH [cytosol] <=> 7-Aminoclonazepam [periplasm] + 2 H2O [cytosol] + 3 NADP+ [cytosol] | several | - | - | -
FCSND: Cytosine Deaminase (5-Fluorocytosine) | 5-Fluorocytosine + H2O + H+ => 5-Fluorouracil + Ammonium | cytosol | - | 1212820.3.4165.peg | -
HKtpp: H+/K+ Gastric/Non-Gastric P-ATPase And ABC ATPase, periplasmatic | ATP [cytosol] + H2O [cytosol] + potassium [periplasm] => ADP [cytosol] + H+ [periplasm] + potassium [cytosol] + phosphate [cytosol] | several | 3.6.3.10, 3.6.3.12 | - | -
ISNZDAc: 5-aminosalicylic acid acetylation | Acetyl-CoA + Isoniazid <=> N-Acetylisoniazid + CoA | cytosol | - | 1212820.3.1106_48.peg | -
NZP_NRepp: Nitrazepam Microbiota nitroreduction, periplasmatic | 3 H+ [periplasm] + 3 NADPH [cytosol] + Nitrazepam, Benzalin, Neozepam [periplasm] <=> 7-Amino Nitrozepam [periplasm] + 2 H2O [periplasm] + 3 NADP+ [cytosol] | several | - | - | -
THD2pp: NAD(P) transhydrogenase, periplasmatic | 2 H+ [periplasm] + NADH [cytosol] + NADP+ [cytosol] => 2 H+ [cytosol] + NAD+ [cytosol] + NADPH [cytosol] | several | 1.6.1.1 | - | -

Genes: 1212820.3.2698_36.peg, 1212820.3.1106_48.peg, 1212820.3.4165.peg